ecModel (SysBioChalmers/EnzymeConstrained_humanModels): Glycosphingolipid biosynthesis-ganglio series
Organism: Homo sapiens
34 reactions and 23 genes.
The model file names no subsystems; reactions are grouped by the subsystem or pathway that their identifiers have in BiGG, VMH, KEGG or MetaCyc, so a group may be only a fragment of its pathway.

reaction | equation | compartment | EC | gene rule | PMID
HMR_0815No1: (No1) | LacCer pool [cytosol] + UDP-N-acetyl-D-galactosamine [cytosol] + 3.04181e-08 prot_Q00973 [extracellular] -> GA2 [cytosol] + UDP [cytosol] | several | - | B4GALNT1 | -
HMR_0816No1: (No1) | GA2 [cytosol] + UDP-galactose [cytosol] + 5.46162e-08 prot_O96024 [extracellular] -> GA1 [cytosol] + UDP [cytosol] | several | - | B3GALT4 | -
arm_HMR_0817: (arm) | CMP-N-acetylneuraminate + GA1 -> pmet_HMR_0817 | cytosol | - | ST3GAL1 or ST3GAL4 or ST3GAL2 | -
arm_HMR_0819: (arm) | GA1 + H2O -> pmet_HMR_0819 | cytosol | - | LCT or GLB1L or GLB1 | -
HMR_0820No1: (No1) | CMP-N-acetylneuraminate [cytosol] + GA1 [cytosol] + 0.459289 prot_Q9UNP4 [extracellular] -> CMP [cytosol] + GM1 [cytosol] | several | - | ST3GAL5 | -
arm_HMR_0830: (arm) | GM1 + H2O -> pmet_HMR_0830 | cytosol | - | LCT or GLB1L or GLB1 | -
arm_HMR_0837: (arm) | CMP-N-acetylneuraminate + GM1 -> pmet_HMR_0837 | cytosol | - | ST3GAL1 or ST3GAL4 or ST3GAL2 | -
HMR_0852No1: (No1) | CMP-N-acetylneuraminate [cytosol] + GM1 [cytosol] + 0.0160333 prot_Q92185 [extracellular] -> CMP [cytosol] + GD1b [cytosol] | several | - | ST8SIA1 | -
arm_HMR_0844: (arm) | CMP-N-acetylneuraminate + GD1b -> pmet_HMR_0844 | cytosol | - | ST3GAL1 or ST3GAL4 or ST3GAL2 | -
arm_HMR_0821: (arm) | GA2 + H2O -> pmet_HMR_0821 | cytosol | - | HEXB or HEXD or HEXA | -
arm_HMR_0849: (arm) | CMP-N-acetylneuraminate + GA2 -> pmet_HMR_0849 | cytosol | - | ST6GALNAC2 or ST3GAL5 | -
HMR_0822No1: (No1) | CMP-N-acetylneuraminate [cytosol] + GM1b [cytosol] + 0.00047081 prot_O15466 [extracellular] -> CMP [cytosol] + GD1c [cytosol] | several | - | ST8SIA5 | -
arm_HMR_0823: (arm) | CMP-N-acetylneuraminate + GM1b -> pmet_HMR_0823 | cytosol | - | ST6GALNAC5 or ST6GALNAC4 or ST6GALNAC6 or ST6GALNAC3 | -
HMR_0824No1: (No1) | CMP-N-acetylneuraminate [cytosol] + LacCer pool [cytosol] + 0.459289 prot_Q9UNP4 [extracellular] -> CMP [cytosol] + GM3 [cytosol] | several | - | ST3GAL5 | -
arm_HMR_0825: (arm) | GM3 + H2O -> pmet_HMR_0825 | cytosol | - | NEU2 or NEU3 or NEU4 or NEU1 | -
HMR_0827No1: (No1) | GM3 [cytosol] + UDP-N-acetyl-D-galactosamine [cytosol] + 3.04181e-08 prot_Q00973 [extracellular] -> GM2 [cytosol] + UDP [cytosol] | several | - | B4GALNT1 | -
arm_HMR_0828: (arm) | GM2 + H2O -> pmet_HMR_0828 | cytosol | - | HEXB or HEXD or HEXA | -
HMR_0829No1: (No1) | GM2 [cytosol] + UDP-galactose [cytosol] + 5.46162e-08 prot_O96024 [extracellular] -> GM1 [cytosol] + UDP [cytosol] | several | - | B3GALT4 | -
arm_HMR_0850: (arm) | GM2 + H2O -> pmet_HMR_0850 | cytosol | - | NEU2 or NEU3 or NEU4 or NEU1 | -
HMR_0851No1: (No1) | CMP-N-acetylneuraminate [cytosol] + GM2 [cytosol] + 0.0160333 prot_Q92185 [extracellular] -> CMP [cytosol] + GD2 [cytosol] | several | - | ST8SIA1 | -
HMR_0843No1: (No1) | GD2 [cytosol] + UDP-galactose [cytosol] + 5.46162e-08 prot_O96024 [extracellular] -> GD1b [cytosol] + UDP [cytosol] | several | - | B3GALT4 | -
HMR_0841No1: (No1) | CMP-N-acetylneuraminate [cytosol] + GM3 [cytosol] + 0.0160333 prot_Q92185 [extracellular] -> CMP [cytosol] + GD3 [cytosol] | several | - | ST8SIA1 | -
HMR_0842No1: (No1) | GD3 [cytosol] + UDP-N-acetyl-D-galactosamine [cytosol] + 3.04181e-08 prot_Q00973 [extracellular] -> GD2 [cytosol] + UDP [cytosol] | several | - | B4GALNT1 | -
arm_HMR_0855: (arm) | CMP-N-acetylneuraminate + GD3 -> pmet_HMR_0855 | cytosol | - | ST8SIA5 or ST8SIA1 | -
arm_HMR_0838: (arm) | GD1a + H2O -> pmet_HMR_0838 | cytosol | - | NEU2 or NEU3 or NEU4 or NEU1 | -
HMR_0839No1: (No1) | CMP-N-acetylneuraminate [cytosol] + GD1a [cytosol] + 0.00047081 prot_O15466 [extracellular] -> CMP [cytosol] + GT1a [cytosol] | several | - | ST8SIA5 | -
HMR_0854No1: (No1) | CMP-N-acetylneuraminate [cytosol] + GT1a [cytosol] + 0.0160333 prot_Q92185 [extracellular] -> CMP [cytosol] + GQ1b [cytosol] | several | - | ST8SIA1 | -
arm_HMR_0847: (arm) | GQ1b + H2O -> pmet_HMR_0847 | cytosol | - | NEU2 or NEU3 or NEU4 or NEU1 | -
HMR_0853No1: (No1) | CMP-N-acetylneuraminate [cytosol] + GD1a [cytosol] + 0.0160333 prot_Q92185 [extracellular] -> CMP [cytosol] + GT1b [cytosol] | several | - | ST8SIA1 | -
arm_HMR_0845: (arm) | GT1b + H2O -> pmet_HMR_0845 | cytosol | - | NEU2 or NEU3 or NEU4 or NEU1 | -
HMR_0846No1: (No1) | CMP-N-acetylneuraminate [cytosol] + GT1b [cytosol] + 0.00047081 prot_O15466 [extracellular] -> CMP [cytosol] + GQ1b [cytosol] | several | - | ST8SIA5 | -
HMR_0848No1: (No1) | CMP-N-acetylneuraminate [cytosol] + GT1b [cytosol] + 0.00047081 prot_Q969X2 [extracellular] -> CMP [cytosol] + GQ1balpha [cytosol] | several | - | ST6GALNAC6 | -
HMR_0856No1: (No1) | GT3 [cytosol] + UDP-N-acetyl-D-galactosamine [cytosol] + 3.04181e-08 prot_Q00973 [extracellular] -> GT2 [cytosol] + UDP [cytosol] | several | - | B4GALNT1 | -
HMR_0857No1: (No1) | GT2 [cytosol] + UDP-galactose [cytosol] + 5.46162e-08 prot_O96024 [extracellular] -> GT1c [cytosol] + UDP [cytosol] | several | - | B3GALT4 | -

Genes: B4GALNT1, B3GALT4, ST3GAL1, ST3GAL4, ST3GAL2, LCT, GLB1L, GLB1, ST3GAL5, HEXB, HEXD, HEXA, ST8SIA5, ST6GALNAC5, ST6GALNAC4, ST6GALNAC6, ST6GALNAC3, NEU2, NEU3, NEU4, NEU1, ST8SIA1, ST6GALNAC2